ELEG2014-04.16 (LewisLabUCSD/celegans_reconciliation): Nucleotide interconversion, purine metabolism
Organism: an organism or community that the file does not name
3 reactions and 5 genes.

1. 3′,5′-cyclic-GMP phosphodiesterase (PDE4_c), EC 3.1.4.35
   cyclic-GMP + H2O => H+ + GMP  (cytosol)
   Genes: (pde-5) or (pdl-1) or (pde-1) or (pde-4) or (pde-6)

2. 3′,5′-cyclic-GMP phosphodiesterase (PDE4_m), EC 3.1.4.35
   cyclic-GMP + H2O => H+ + GMP  (mitochondrion)
   Genes: pdl-1

3. 3′,5′-cyclic-GMP phosphodiesterase (PDE4_n), EC 3.1.4.35
   cyclic-GMP + H2O => H+ + GMP  (nucleus)
   Genes: (pde-5) or (pdl-1) or (pde-1) or (pde-4) or (pde-6)

Genes: pde-5, pdl-1, pde-1, pde-4, pde-6